KBase model GCF_000143085.1: Fatty acid biosynthesis
Organism: Nitrosococcus watsonii C-113
29 reactions and 11 genes.
The model file names no subsystems; reactions are grouped by the subsystem or pathway that their identifiers have in BiGG, VMH, KEGG or MetaCyc, so a group may be only a fragment of its pathway.

1. biotin-carboxyl-carrier-protein:carbon-dioxide ligase (ADP-forming) (rxn06672_c0), EC 6.3.4.14
   ATP + H2CO3 + Holo-[carboxylase] <=> ADP + Phosphate + H+ + Carboxybiotin-carboxyl-carrier protein  (cytosol)
   Genes: NWAT_RS09685 and NWAT_RS09690

2. Dodecanoyl-[acyl-carrier protein]:malonyl-CoA C-acyltransferase(decarboxylating, oxoacyl- and enoyl-reducing) (rxn05324_c0), EC 1.3.1.9, 2.3.1.86
   NADH + 2 H+ + (2E)-Dodecenoyl-[acp] => NAD + Dodecanoyl-ACP  (cytosol)
   Genes: NWAT_RS06630

3. dodecanoyl-[acyl-carrier-protein]:malonyl-[acyl-carrier-protein] C-acyltransferase (decarboxylating) (rxn05345_c0), EC 2.3.1.179, 2.3.1.180, 2.3.1.41
   Dodecanoyl-ACP + Malonyl-acyl-carrierprotein- => CO2 + 3-oxotetradecanoyl-acp + ACP  (cytosol)
   Genes: (NWAT_RS07185 and NWAT_RS07205) or NWAT_RS06580

4. (3R)-3-Hydroxytetradecanoyl-[acyl-carrier-protein]:NADP+ oxidoreductase (rxn05342_c0), EC 1.1.1.100, 2.3.1.85, 2.3.1.86
   NADP + HMA <=> NADPH + 3-oxotetradecanoyl-acp  (cytosol)
   Genes: NWAT_RS07195 and NWAT_RS02080

5. [Acyl-carrier-protein] acetyltransferase (rxn05458_c0)
   CoA + H+ + hexadecanoyl-acp <=> Palmitoyl-CoA + ACP  (cytosol)
   Genes: NWAT_RS07200

6. Malonyl-CoA:[acyl-carrier-protein] S-malonyltransferase (rxn05465_c0), EC 2.3.1.39, 2.3.1.85, 2.3.1.86
   H+ + Malonyl-CoA + ACP <=> CoA + Malonyl-acyl-carrierprotein-  (cytosol)
   Genes: NWAT_RS07200

7. butyryl-[acyl-carrier protein]:malonyl-[acyl-carrier-protein] C-acyltransferase (decarboxylating) (rxn05346_c0), EC 2.3.1.179, 2.3.1.180, 2.3.1.41
   Butyryl-ACP + Malonyl-acyl-carrierprotein- => CO2 + 3-Oxohexanoyl-[acp] + ACP  (cytosol)
   Genes: (NWAT_RS07185 and NWAT_RS07205) or NWAT_RS06580

8. (3R)-3-Hydroxyhexanoyl-[acyl-carrier-protein]:NADP+ oxidoreductase (rxn05337_c0), EC 1.1.1.100, 2.3.1.85, 2.3.1.86
   NADP + D-3-Hydroxyhexanoyl-[acp] <=> NADPH + 3-Oxohexanoyl-[acp]  (cytosol)
   Genes: NWAT_RS07195 and NWAT_RS02080

9. acetyl-CoA:[acyl-carrier-protein] S-acetyltransferase (rxn05349_c0), EC 2.3.1.179, 2.3.1.180, 2.3.1.38
   Acetyl-CoA + ACP <=> CoA + Acetyl-ACP  (cytosol)
   Genes: NWAT_RS07185 and NWAT_RS07205

10. Acyl-[acyl-carrier-protein]:malonyl-[acyl-carrier-protein] C-acyltransferase (decarboxylating) (rxn05347_c0), EC 2.3.1.179, 2.3.1.180, 2.3.1.41
   Malonyl-acyl-carrierprotein- + Acetyl-ACP => CO2 + Acetoacetyl-ACP + ACP  (cytosol)
   Genes: (NWAT_RS07185 and NWAT_RS07205) or NWAT_RS06580

11. (3R)-3-Hydroxybutanoyl-[acyl-carrier protein]:NADP+ oxidoreductase (rxn05339_c0), EC 1.1.1.100, 2.3.1.85, 2.3.1.86
   NADP + (R)-3-Hydroxybutanoyl-[acyl-carrier protein] <=> NADPH + Acetoacetyl-ACP  (cytosol)
   Genes: NWAT_RS07195 and NWAT_RS02080

12. fatty-acyl-ACP synthase (n-C14:0ACP), mitochondrial (rxn09436_c0)
   H2O + 2 NADP + CO2 + Myristoyl-ACP + ACP => 2 NADPH + 2 H+ + Dodecanoyl-ACP + Malonyl-acyl-carrierprotein-  (cytosol)

13. hexanoyl-[acyl-carrier protein]:malonyl-[acyl-carrier-protein] C-acyltransferase (decarboxylating) (rxn05350_c0), EC 2.3.1.179, 2.3.1.180, 2.3.1.41
   H+ + Hexanoyl-ACP + Malonyl-acyl-carrierprotein- => CO2 + 3-oxooctanoyl-acp + ACP  (cytosol)
   Genes: (NWAT_RS07185 and NWAT_RS07205) or NWAT_RS06580

14. (3R)-3-Hydroxyoctanoyl-[acyl-carrier-protein]:NADP+ oxidoreductase (rxn05341_c0), EC 1.1.1.100, 2.3.1.85, 2.3.1.86
   NADP + (R)-3-Hydroxyoctanoyl-[acyl-carrier protein] <=> NADPH + H+ + 3-oxooctanoyl-acp  (cytosol)
   Genes: NWAT_RS07195 and NWAT_RS02080

15. Decanoyl-[acyl-carrier protein]:malonyl-[acyl-carrier-protein] C-acyltransferase (decarboxylating) (rxn05348_c0), EC 2.3.1.179, 2.3.1.180, 2.3.1.41
   Decanoyl-ACP + Malonyl-acyl-carrierprotein- => CO2 + 3-oxododecanoyl-acp + ACP  (cytosol)
   Genes: (NWAT_RS07185 and NWAT_RS07205) or NWAT_RS06580

16. (3R)-3-Hydroxydodecanoyl-[acyl-carrier-protein]:NADP+ oxidoreductase (rxn05340_c0), EC 1.1.1.100, 2.3.1.85, 2.3.1.86
   NADP + D-3-Hydroxydodecanoyl-[acp] <=> NADPH + 3-oxododecanoyl-acp  (cytosol)
   Genes: NWAT_RS07195 and NWAT_RS02080

17. Tetradecanoyl-[acyl-carrier protein]:malonyl-[acyl-carrier-protein] C-acyltransferase (decarboxylating) (rxn05344_c0), EC 2.3.1.179, 2.3.1.180, 2.3.1.41
   Myristoyl-ACP + Malonyl-acyl-carrierprotein- => CO2 + 3-oxohexadecanoyl-acp + ACP  (cytosol)
   Genes: (NWAT_RS07185 and NWAT_RS07205) or NWAT_RS06580

18. (3R)-3-Hydroxypalmitoyl-[acyl-carrier-protein]:NADP+ oxidoreductase (rxn05336_c0), EC 1.1.1.100, 2.3.1.85, 2.3.1.86
   NADP + R-3-hydroxypalmitoyl-acyl-carrierprotein- <=> NADPH + 3-oxohexadecanoyl-acp  (cytosol)
   Genes: NWAT_RS07195 and NWAT_RS02080

19. Octanoyl-[acyl-carrier protein]:malonyl-[acyl-carrier-protein] C-acyltransferase (decarboxylating) (rxn05343_c0), EC 2.3.1.179, 2.3.1.180, 2.3.1.41
   Octanoyl-ACP + Malonyl-acyl-carrierprotein- => CO2 + 3-oxodecanoyl-acp + ACP  (cytosol)
   Genes: (NWAT_RS07185 and NWAT_RS07205) or NWAT_RS06580

20. (3R)-3-Hydroxydecanoyl-[acyl-carrier-protein]:NADP+ oxidoreductase (rxn05338_c0), EC 1.1.1.100, 2.3.1.85, 2.3.1.86
   NADP + (R)-3-Hydroxydecanoyl-[acyl-carrier protein] <=> NADPH + H+ + 3-oxodecanoyl-acp  (cytosol)
   Genes: NWAT_RS07195 and NWAT_RS02080

21. Decanoyl-[acyl-carrier protein]:malonyl-CoA C-acyltransferase(decarboxylating, oxoacyl- and enoyl-reducing) (rxn05327_c0), EC 1.3.1.9, 2.3.1.86
   NADH + 2 H+ + (2E)-Decenoyl-[acp] => NAD + Decanoyl-ACP  (cytosol)
   Genes: NWAT_RS06630

22. Butyryl-[acyl-carrier protein]:malonyl-CoA C-acyltransferase(decarboxylating, oxoacyl- and enoyl-reducing) (rxn05322_c0), EC 1.3.1.9, 2.3.1.86
   NADH + 2 H+ + But-2-enoyl-[acyl-carrier protein] => NAD + Butyryl-ACP  (cytosol)
   Genes: NWAT_RS06630

23. rxn07579 (rxn07579_c0), EC 1.3.1.-, 1.3.1.9
   NADH + H+ + (2E)-Octadecenoyl-[acp] <=> NAD + Stearoyl-[acyl-carrier protein]  (cytosol)
   Genes: NWAT_RS06630

24. fatty-acid--CoA ligase (hexadecenoate), peroxisomal (rxn09450_c0)
   ATP + CoA + hexadecenoate => PPi + AMP + Hexadecenoyl-CoA  (cytosol)
   Genes: NWAT_RS08585 and NWAT_RS11205

25. Octanoyl-[acyl-carrier protein]:malonyl-CoA C-acyltransferase(decarboxylating, oxoacyl- and enoyl-reducing) (rxn05325_c0), EC 1.3.1.9, 2.3.1.86
   NADH + H+ + (2E)-Octenoyl-[acp] => NAD + Octanoyl-ACP  (cytosol)
   Genes: NWAT_RS06630

26. Palmitate:CoA ligase (AMP-forming) (rxn00947_c0), EC 6.2.1.3
   ATP + CoA + Palmitate => PPi + AMP + H+ + Palmitoyl-CoA  (cytosol)
   Genes: NWAT_RS08585 and NWAT_RS11205

27. Hexadecanoyl-[acyl-carrier protein]:malonyl-CoA C-acyltransferase(decarboxylating, oxoacyl- and enoyl-reducing) (rxn05328_c0), EC 1.3.1.9, 2.3.1.86
   NADH + H+ + (2E)-Hexadecenoyl-[acp] => NAD + hexadecanoyl-acp  (cytosol)
   Genes: NWAT_RS06630

28. Tetradecanoyl-[acyl-carrier protein]:malonyl-CoA C-acyltransferase(decarboxylating, oxoacyl- and enoyl-reducing) (rxn05323_c0), EC 1.3.1.9, 2.3.1.86
   NADH + 2 H+ + (2E)-Tetradecenoyl-[acp] => NAD + Myristoyl-ACP  (cytosol)
   Genes: NWAT_RS06630

29. Hexanoyl-[acyl-carrier protein]:malonyl-CoA C-acyltransferase(decarboxylating, oxoacyl- and enoyl-reducing) (rxn05326_c0), EC 1.3.1.9, 2.3.1.86
   NADH + H+ + (2E)-Hexenoyl-[acp] => NAD + Hexanoyl-ACP  (cytosol)
   Genes: NWAT_RS06630

Genes: NWAT_RS07185, NWAT_RS07205, NWAT_RS06580, NWAT_RS09685, NWAT_RS09690, NWAT_RS06630, NWAT_RS07200, NWAT_RS07195, NWAT_RS02080, NWAT_RS08585, NWAT_RS11205